Transport, Outer Membrane Porin in Pseudomonas syringae
Subsystem of testNP (npalominos/unidad-de-investigacion-1), a genome-scale metabolic model of Pseudomonas syringae. It holds 60 reactions.
The model file names no subsystems; reactions are grouped by the subsystem or pathway that their identifiers have in BiGG, VMH, KEGG or MetaCyc, so a group may be only a fragment of its pathway.

- ⇌. cis aconitate transport external, no gene assigned.
- ⇌. L arginine transport via diffusion extracellular to periplasm, no gene assigned.
- ⇌. citrate transport via diffusion extracellular to periplasm, no gene assigned.
- ⇌. ethanesulfonate transport via diffusion extracellular to periplasm, no gene assigned.
- ⇌. glucose transport via diffusion extracellular to periplasm, no gene assigned.
- ⇌. L glutamate transport via diffusion extracellular to periplasm, no gene assigned.
- ⇌. glycerol transport via diffusion extracellular to periplasm, no gene assigned.
- ⇌. Glycine transport via diffusion extracellular to periplasm, no gene assigned.
- ⇌. L histidine transport via diffusion extracellular to periplasm, no gene assigned.
- ⇌. isocitrate transport external, no gene assigned.
- ⇌. isethionate transport via diffusion extracellular to periplasm, no gene assigned.
- ⇌. L lysine transport via diffusion extracellular to periplasm, no gene assigned.
- ⇌. methanesulfonate transport via diffusion extracellular to periplasm, no gene assigned.
- ⇌. L proline transport via diffusion extracellular to periplasm, no gene assigned.
- ⇌. taurine transport via diffusion extracellular to periplasm, no gene assigned.
- ⇌. L tyrosine transport via diffusion extracellular to periplasm, no gene assigned.
- ⇌. nitrite transport via diffusion extracellular to periplasm, no gene assigned.
- ⇌. 4 aminobutyrate transport via diffusion extracellular to periplasm, no gene assigned.
- ⇌. Acetate transport via diffusion extracellular to periplasm, no gene assigned.
- ⇌. alpha ketoglutarate transport via diffusion extracellular to periplasm, no gene assigned.
- ⇌. L aspartate transport via diffusion extracellular to periplasm, no gene assigned.
- ⇌. choline transport via diffusion extracellular to periplasm, no gene assigned.
- ⇌. CO2 transport via diffusion extracellular to periplasm, no gene assigned.
- ⇌. cobalt Co2 transport via diffusion extracellular to periplasm, no gene assigned.
- ⇌. L cysteine transport via diffusion extracellular to periplasm, no gene assigned.
- ⇌. Decanoate transport via diffusion extracellular to periplasm, no gene assigned.
- ⇌. D lactate transport via diffusion extracellular to periplasm, no gene assigned.
- ⇌. Fumarate transport via diffusion extracellular to periplasm, no gene assigned.
- ⇌. D gluconate transport via diffusion extracellular to periplasm, no gene assigned.
- ⇌. Glyceraldehyde transport via diffusion extracellular to periplasm, no gene assigned.
- ⇌. Glycine betaine transport via diffusion extracellular to periplasm, no gene assigned.
- ⇌. glycolate transport via diffusion extracellular to periplasm, no gene assigned.
- ⇌. H2O transport via diffusion extracellular to periplasm, no gene assigned.
- ⇌. Hexanoate transport via diffusion extracellular to periplasm, no gene assigned.
- ⇌. proton transport via diffusion extracellular to periplasm, no gene assigned.
- ⇌. L isoleucine transport via diffusion extracellular to periplasm, no gene assigned.
- ⇌. L leucine transport via diffusion extracellular to periplasm, no gene assigned.
- ⇌. L lactate transport via diffusion extracellular to periplasm, no gene assigned.
- ⇌. Malate transport via diffusion extracellular to periplasm, no gene assigned.
- ⇌. L methionine transport via diffusion extracellular to periplasm, no gene assigned.
- ⇌. Nicotinic acid transport via diffusion extracellular to periplasm, no gene assigned.
- ⇌. sodium transport via diffusion extracellular to periplasm, no gene assigned.
- ⇌. ammonia transport via diffusion extracellular to periplasm, no gene assigned.
- ⇌. nitrite transport via diffusion extracellular to periplasm, no gene assigned.
- ⇌. Octanoate transport via diffusion extracellular to periplasm, no gene assigned.
- ⇌. ornithine transport via diffusion extracellular to periplasm, no gene assigned.
- ⇌. L phenylalanine transport via diffusion extracellular to periplasm, no gene assigned.
- ⇌. phosphate transport via diffusion extracellular to periplasm, no gene assigned.
- ⇌. propionate transport via diffusion, no gene assigned.
- ⇌. putrescine transport via diffusion extracellular to periplasm, no gene assigned.
- ⇌. ribose transport via diffusion extracellular to periplasm, no gene assigned.
- ⇌. L serine transport via diffusion extracellular to periplasm, no gene assigned.
- ⇌. sulfate transport via diffusion extracellular to periplasm, no gene assigned.
- ⇌. spermidine transport via diffusion extracellular to periplasm, no gene assigned.
- ⇌. succinate transport via diffusion extracellular to periplasm, no gene assigned.
- ⇌. L threonine transport via diffusion extracellular to periplasm, no gene assigned.
- ⇌. thiosulfate transport via diffusion extracellular to periplasm, no gene assigned.
- ⇌. L valine transport via diffusion extracellular to periplasm, no gene assigned.
- ⇌. oxygen transport via diffusion extracellular to periplasm, no gene assigned.
- ⇌. hydrogen transport via diffusion extracellular to periplasm, no gene assigned.